Inorganic Ion Transport and Metabolism in an organism or community that the file does not name
Subsystem of P1_D9 (Mvgnu/glyclact), a genome-scale metabolic model of an organism or community that the file does not name. It holds 100 reactions and 115 genes.
The model file names no subsystems; reactions are grouped by the subsystem or pathway that their identifiers have in BiGG, VMH, KEGG or MetaCyc, so a group may be only a fragment of its pathway.

reaction | equation | compartment | EC | gene rule | PMID
AGt3: Silver transport out via proton antiport | Silver [cytosol] + H+ [extracellular space] → Silver [extracellular space] + H+ [cytosol] | several | - | (CLLMHNFB_01249 and CLLMHNFB_01250 and CLLMHNFB_01252) or (CLLMHNFB_01249 and CLLMHNFB_01251 and CLLMHNFB_01252) or (CLLMHNFB_01249 and CLLMHNFB_01250 and CLLMHNFB_01251 and CLLMHNFB_01252) | -
ASR: Arsenate reductase | Arsenate + 2 Reduced glutathione + 2 H+ → Arsenite + Oxidized glutathione + H2O | cytosol | 1.20.4.1 | CLLMHNFB_03398 or CLLMHNFB_03636 | -
CA2t3pp: Calcium (Ca+2) transport out via proton antiport (periplasm) | Calcium [cytosol] + H+ [periplasm] → Calcium [periplasm] + H+ [cytosol] | several | - | CLLMHNFB_04297 | -
CAt6pp: Calcium / sodium antiporter (1:1) | Calcium [cytosol] + Sodium [periplasm] ⇌ Calcium [periplasm] + Sodium [cytosol] | several | - | CLLMHNFB_03130 | -
CU1Opp: Cuprous Oxidase (Cu+1) | 4 Cu+ + 4 H+ + O2 → 4 Copper + 2 H2O | periplasm | 1.16.3 | CLLMHNFB_01759 | -
CU2tpp: Copper transport in via permease (no H+) | Copper [periplasm] → Copper [cytosol] | several | - | CLLMHNFB_02959 | -
CU2abcpp: Copper (Cu+2) ABC transporter (periplasm) | ATP [cytosol] + Copper [cytosol] + H2O [cytosol] → ADP [cytosol] + Copper [periplasm] + H+ [cytosol] + Phosphate [cytosol] | several | 3.6.3.4 | CLLMHNFB_02125 or CLLMHNFB_03393 | -
CYANSTpp: Cyanide sulfurtransferase (periplasmic) | Hydrogen cyanide + Thiosulfate → H+ + Sulfite + Thiocyanate | periplasm | 2.8.1.1 | CLLMHNFB_00644 or CLLMHNFB_02817 | -
DHBSZ3FEtonex: 23dhbsz3  Fe III import | 2-3-dihydroxybenzoylserine trimer-Fe-III [extracellular space] + H+ [periplasm] → 2-3-dihydroxybenzoylserine trimer-Fe-III [periplasm] + H+ [cytosol] | several | - | (CLLMHNFB_02880 and CLLMHNFB_02933 and CLLMHNFB_02934) or (CLLMHNFB_01287 and CLLMHNFB_02880 and CLLMHNFB_02933 and CLLMHNFB_02934) or (CLLMHNFB_02461 and CLLMHNFB_02880 and CLLMHNFB_02933 and CLLMHNFB_02934) | -
DHBSZ3FEabcpp: 23dhbsz3 Fe III transport via ABC system periplasm | ATP [cytosol] + 2-3-dihydroxybenzoylserine trimer-Fe-III [periplasm] + H2O [cytosol] → ADP [cytosol] + 2-3-dihydroxybenzoylserine trimer-Fe-III [cytosol] + H+ [cytosol] + Phosphate [cytosol] | several | - | CLLMHNFB_01292 and CLLMHNFB_01293 and CLLMHNFB_01294 and CLLMHNFB_01296 | -
FE3DHBZS3R: Fe(III)-(2,3-dihydroxybenzoylserine)3 reductase via NADPH | 2 2-3-dihydroxybenzoylserine trimer-Fe-III + NADPH → 2 2-3-dihydroxybenzoylserine trimer + 2 Fe2+ + 3 H+ + NADP+ | cytosol | - | CLLMHNFB_03012 | -
DHBZS3H: 23DHBS polymer hydrolase | 2-3-dihydroxybenzoylserine trimer + H2O → 2-3-dihydroxybenzoylserine dimer + 2,3-dihydroxybenzoylserine + H+ | cytosol | - | CLLMHNFB_01288 | -
DHBZS2H: 23DHBS polymer hydrolase | 2-3-dihydroxybenzoylserine dimer + H2O → 2 2,3-dihydroxybenzoylserine + H+ | cytosol | - | CLLMHNFB_01288 | -
FE2t3pp: Iron (Fe+2) transport out via proton antiport (periplasm) | Fe2+ [cytosol] + H+ [periplasm] → Fe2+ [periplasm] + H+ [cytosol] | several | - | CLLMHNFB_04089 | -
FE2abcpp: Iron (II) transport via ABC system (periplasm) | ATP [cytosol] + Fe2+ [periplasm] + H2O [cytosol] → ADP [cytosol] + Fe2+ [cytosol] + H+ [cytosol] + Phosphate [cytosol] | several | - | CLLMHNFB_02189 or CLLMHNFB_03620 or (CLLMHNFB_03988 and CLLMHNFB_03989 and CLLMHNFB_03990 and CLLMHNFB_03991) | -
FEROc: Ferroxidase | 4 Fe2+ + 4 H+ + O2 → 4 Iron (Fe3+) + 2 H2O | cytosol | 1.16.3.1 | CLLMHNFB_00186 | -
FE2t2pp: Iron (II) transport in via proton symport (periplasm) | Fe2+ [periplasm] + H+ [periplasm] → Fe2+ [cytosol] + H+ [cytosol] | several | - | CLLMHNFB_02249 | -
FE2tpp: Iron (+2) transport in via permease (no H+) | Fe2+ [periplasm] → Fe2+ [cytosol] | several | - | CLLMHNFB_02959 | -
FEROpp: Ferroxidase | 4 Fe2+ + 4 H+ + O2 → 4 Iron (Fe3+) + 2 H2O | periplasm | 1.16.3.1 | CLLMHNFB_01759 or CLLMHNFB_04709 | -
FE3abcpp: Iron (III) transport via ABC system (periplasm to cytoplasm) | ATP [cytosol] + Iron (Fe3+) [periplasm] + H2O [cytosol] → ADP [cytosol] + Iron (Fe3+) [cytosol] + H+ [cytosol] + Phosphate [cytosol] | several | 3.6.3.30 | CLLMHNFB_03462 or (CLLMHNFB_03460 and CLLMHNFB_03461 and CLLMHNFB_03462) | -
FEDHBZS3R1: Fe3dhbzs3 Fe III reduction and offloading | FADH2 + 2 2-3-dihydroxybenzoylserine trimer-Fe-III → 2 2-3-dihydroxybenzoylserine trimer + FAD + 2 Fe2+ + 4 H+ | cytosol | - | CLLMHNFB_01288 | -
FEDHBZS3R2: Fe3dhbzs3 Fe III reduction and offloading | 2 2-3-dihydroxybenzoylserine trimer-Fe-III + Reduced FMN → 2 2-3-dihydroxybenzoylserine trimer + 2 Fe2+ + FMN C17H19N4O9P + 4 H+ | cytosol | - | CLLMHNFB_01288 | -
FEDHBZS3R3: Fe3dhbzs3 Fe III reduction and offloading | 2 2-3-dihydroxybenzoylserine trimer-Fe-III + Reduced riboflavin → 2 2-3-dihydroxybenzoylserine trimer + 2 Fe2+ + 4 H+ + Riboflavin C17H20N4O6 | cytosol | - | CLLMHNFB_01288 | -
FDMO: FMNH2-dependent monooxygenase | Reduced FMN + Isethionic acid + O2 → FMN C17H19N4O9P + Glycolaldehyde + H2O + H+ + Sulfite | cytosol | 1.14.14.5 | CLLMHNFB_00338 or CLLMHNFB_02709 | -
FDMO2: FMNH2-dependent monooxygenase (methanesulfonate) | Reduced FMN + Methanesulfonate + O2 → Formaldehyde + FMN C17H19N4O9P + H2O + H+ + Sulfite | cytosol | 1.14.14.34, 1.14.14.5 | CLLMHNFB_00338 | -
FDMO3: FMNH2-dependent monooxygenase (ethanesulfonate) | Ethanesulfonate + Reduced FMN + O2 → Acetaldehyde + FMN C17H19N4O9P + H2O + H+ + Sulfite | cytosol | - | CLLMHNFB_00338 | -
FDMO4: FMNH2-dependent monooxygenase (butanesulfonate) | Butanesulfonate + Reduced FMN + O2 → Butanal + FMN C17H19N4O9P + H2O + H+ + Sulfite | cytosol | 1.14.14.5 | CLLMHNFB_00338 | -
FDMO6: FMNH2-dependent monooxygenase (sulfoacetate) | Reduced FMN + O2 + Sulfoacetate → FMN C17H19N4O9P + Glyoxylate + H2O + H+ + Sulfite | cytosol | - | CLLMHNFB_00338 | -
FE3DCITR5: Ferric-dicitrate reductase via nadph | 2 Fe(III)dicitrate + NADPH → 4 Citrate + 2 Fe2+ + H+ + NADP+ | cytosol | - | CLLMHNFB_03012 | -
FE3DCITabcpp: Iron transport from ferric-dicitrate via ABC system (periplasm) | ATP [cytosol] + Fe(III)dicitrate [periplasm] + H2O [cytosol] → ADP [cytosol] + 2 Citrate [cytosol] + Iron (Fe3+) [cytosol] + H+ [cytosol] + Phosphate [cytosol] | several | - | CLLMHNFB_00385 and CLLMHNFB_00386 and CLLMHNFB_00387 | -
FE3DHBZSabcpp: Ferric 2,3-dihydroxybenzoylserine transport via ABC system (periplasm) | ATP [cytosol] + Ferric 2,3-dihydroxybenzoylserine [periplasm] + H2O [cytosol] → ADP [cytosol] + Ferric 2,3-dihydroxybenzoylserine [cytosol] + H+ [cytosol] + Phosphate [cytosol] | several | - | CLLMHNFB_01292 and CLLMHNFB_01293 and CLLMHNFB_01294 and CLLMHNFB_01296 | -
FE3DHBZR: Release of Fe(III) from ferric 2,3-dihydroxybenzoylserine | Ferric 2,3-dihydroxybenzoylserine → 2,3-dihydroxybenzoylserine + Iron (Fe3+) | cytosol | - | - | -
FEENTERabcpp: Fe-enterobactin transport via ABC system (periplasm) | ATP [cytosol] + Fe-enterobactin [periplasm] + H2O [cytosol] → ADP [cytosol] + Fe-enterobactin [cytosol] + H+ [cytosol] + Phosphate [cytosol] | several | 3.6.3.34 | CLLMHNFB_01292 and CLLMHNFB_01293 and CLLMHNFB_01294 and CLLMHNFB_01296 | -
ENTERES2: Enterochelin Esterase (Fe containing) | Fe-enterobactin + 3 H2O → 3 2,3-dihydroxybenzoylserine + Iron (Fe3+) + 2 H+ | cytosol | - | CLLMHNFB_01288 | -
FEENTERES: Enterochelin Esterase (Fe containing) | Fe-enterobactin + H2O + H+ → 2-3-dihydroxybenzoylserine trimer-Fe-III | cytosol | - | CLLMHNFB_01288 | -
FEENTERR1: Fe-enterobactin reduction (Fe(III)-unloading) | FADH2 + 2 Fe-enterobactin → 2 Enterochelin + FAD + 2 Fe2+ + 2 H+ | cytosol | - | CLLMHNFB_01288 | -
ENTERES: Enterochelin Esterase | Enterochelin + 3 H2O → 3 2,3-dihydroxybenzoylserine + 2 H+ | cytosol | 3.1.1 | CLLMHNFB_01288 | -
ENTERH: Enterobactin hydrolase | Enterochelin + H2O → 2-3-dihydroxybenzoylserine trimer | cytosol | - | CLLMHNFB_01288 | -
FEENTERR2: Fe-enterobactin reduction (Fe(III)-unloading) | 2 Fe-enterobactin + Reduced FMN → 2 Enterochelin + 2 Fe2+ + FMN C17H19N4O9P + 2 H+ | cytosol | - | CLLMHNFB_01288 | -
FEENTERR3: Fe-enterobactin reduction (Fe(III)-unloading) | 2 Fe-enterobactin + Reduced riboflavin → 2 Enterochelin + 2 Fe2+ + 2 H+ + Riboflavin C17H20N4O6 | cytosol | - | CLLMHNFB_01288 | -
FEENTERR4: Fe-enterobactin reduction via nadph | 2 Fe-enterobactin + NADPH → 2 Enterochelin + 2 Fe2+ + H+ + NADP+ | cytosol | - | CLLMHNFB_03012 | -
FEENTERtex: Enterochelin transport (secretion periplasm) | Enterochelin [periplasm] + H+ [periplasm] → Enterochelin [extracellular space] + H+ [cytosol] | several | - | CLLMHNFB_02955 | -
FEOXAMabcpp: Ferroxamine transport via ABC system (periplasm) | ATP [cytosol] + Generic ferrioxamine-Fe-III [periplasm] + H2O [cytosol] → ADP [cytosol] + Generic ferrioxamine-Fe-III [cytosol] + H+ [cytosol] + Phosphate [cytosol] | several | - | (CLLMHNFB_01780 and CLLMHNFB_01782) or (CLLMHNFB_00385 and CLLMHNFB_00386 and CLLMHNFB_00387) or (CLLMHNFB_01780 and CLLMHNFB_01781 and CLLMHNFB_01782) | -
FEOXAMR1: Ferroxamine reductase | FADH2 + 2 Generic ferrioxamine-Fe-III → FAD + 2 Fe2+ + 2 Ferroxamine minus Fe(3) + 2 H+ | cytosol | - | CLLMHNFB_01588 or CLLMHNFB_04475 | -
FEOXAMUtpp: Ferroxamine (minus Fe3) secretion (to periplasm) | Ferroxamine minus Fe(3) [cytosol] + H+ [periplasm] → Ferroxamine minus Fe(3) [periplasm] + H+ [cytosol] | several | - | - | -
FEOXAMUtex: Ferroxamine (minus Fe3) secretion (to extracellular) | Ferroxamine minus Fe(3) [periplasm] + H+ [periplasm] → Ferroxamine minus Fe(3) [extracellular space] + H+ [cytosol] | several | - | - | -
FEOXAMR2: Ferroxamine reductase | 2 Generic ferrioxamine-Fe-III + Reduced FMN → 2 Fe2+ + 2 Ferroxamine minus Fe(3) + FMN C17H19N4O9P + 2 H+ | cytosol | - | CLLMHNFB_01588 or CLLMHNFB_04475 | -
FEOXAMR3: Ferroxamine reductase | 2 Generic ferrioxamine-Fe-III + Reduced riboflavin → 2 Fe2+ + 2 Ferroxamine minus Fe(3) + 2 H+ + Riboflavin C17H20N4O6 | cytosol | - | CLLMHNFB_01588 or CLLMHNFB_04475 | -
HG2abcpp: Mercury (Hg+2) ABC transporter (periplasm) | ATP [cytosol] + H2O [cytosol] + Mercury charged 2 [cytosol] → ADP [cytosol] + H+ [cytosol] + Mercury charged 2 [periplasm] + Phosphate [cytosol] | several | - | CLLMHNFB_02125 | -
HG2t3pp: Mercury (Hg+2) transport out via proton antiport (periplasm) | H+ [periplasm] + Mercury charged 2 [cytosol] → H+ [cytosol] + Mercury charged 2 [periplasm] | several | - | CLLMHNFB_04089 | -
MG2tpp: Magnesium (+2) transport in via diffusion | Magnesium [periplasm] → Magnesium [cytosol] | several | - | CLLMHNFB_02400 or CLLMHNFB_04500 | -
MG2uabcpp: Magnesium (Mg+2) ABC transporter (ubtake, periplasm) | ATP [cytosol] + H2O [cytosol] + Magnesium [periplasm] → ADP [cytosol] + H+ [cytosol] + Magnesium [cytosol] + Phosphate [cytosol] | several | 3.6.3.2 | CLLMHNFB_01463 or CLLMHNFB_02111 | -
MOBDabcpp: Molybdate transport via ABC system (periplasm) | ATP [cytosol] + H2O [cytosol] + Molybdate [periplasm] → ADP [cytosol] + H+ [cytosol] + Molybdate [cytosol] + Phosphate [cytosol] | several | 3.6.3.29 | CLLMHNFB_01050 or (CLLMHNFB_00118 and CLLMHNFB_00119) or (CLLMHNFB_01050 and CLLMHNFB_01051) or (CLLMHNFB_00118 and CLLMHNFB_00119 and CLLMHNFB_00120) or (CLLMHNFB_03689 and CLLMHNFB_03690 and CLLMHNFB_03691 and CLLMHNFB_03692) or (CLLMHNFB_03690 and CLLMHNFB_03691 and CLLMHNFB_03692 and CLLMHNFB_04087) | -
N2Otpp: Nitrious oxide transport (diffusion) | Nitrous oxide [periplasm] ⇌ Nitrous oxide [cytosol] | several | - | none (spontaneous) | -
NAt3_1p5pp: Sodium proton antiporter (H:NA is 1.5) (periplasm) | 3 H+ [periplasm] + 2 Sodium [cytosol] → 3 H+ [cytosol] + 2 Sodium [periplasm] | several | - | CLLMHNFB_03233 | -
NAt3_2pp: Sodium proton antiporter (H:NA is 2) (periplasm) | 2 H+ [periplasm] + Sodium [cytosol] → 2 H+ [cytosol] + Sodium [periplasm] | several | - | CLLMHNFB_01640 | -
NAt3pp: Sodium transport out via proton antiport (cytoplasm to periplasm) | H+ [periplasm] + Sodium [cytosol] → H+ [cytosol] + Sodium [periplasm] | several | - | CLLMHNFB_00215 or CLLMHNFB_04230 or CLLMHNFB_04297 | -
NH4tpp: Ammonia reversible transport (periplasm) | Ammonium [periplasm] ⇌ Ammonium [cytosol] | several | - | CLLMHNFB_01149 (can also be spontaneous) | -
NOtpp: NO transport (diffusion) | Nitric oxide [periplasm] ⇌ Nitric oxide [cytosol] | several | - | none (spontaneous) | -
O2tpp: O2 transport via diffusion (periplasm) | O2 [periplasm] ⇌ O2 [cytosol] | several | - | none (spontaneous) | -
PIt2rpp: Phosphate reversible transport via symport (periplasm) | H+ [periplasm] + Phosphate [periplasm] → H+ [cytosol] + Phosphate [cytosol] | several | - | CLLMHNFB_02109 | -
PItpp: Phosphate export via facillated diffusion (periplasm) | Phosphate [cytosol] → Phosphate [periplasm] | several | - | CLLMHNFB_04460 | -
PIuabcpp: Phosphate transport via ABC system (uptake, periplasm) | ATP [cytosol] + H2O [cytosol] + Phosphate [periplasm] → ADP [cytosol] + H+ [cytosol] + 2 Phosphate [cytosol] | several | 3.6.3.27 | (CLLMHNFB_01859 and CLLMHNFB_01861 and CLLMHNFB_01862) or (CLLMHNFB_01859 and CLLMHNFB_01860 and CLLMHNFB_01861 and CLLMHNFB_01862) | -
SALCHS4FEabcpp: Salmochelin S4 Fe III transport via ABC system periplasm | ATP [cytosol] + H2O [cytosol] + Salmochelin-S4-Fe-III [periplasm] → ADP [cytosol] + H+ [cytosol] + Phosphate [cytosol] + Salmochelin-S4-Fe-III [cytosol] | several | - | CLLMHNFB_01292 and CLLMHNFB_01293 and CLLMHNFB_01294 and CLLMHNFB_01296 | -
SALCHS4FER2: Salmochelin S4 Fe III reduction Fe III unloading | Reduced FMN + 2 Salmochelin-S4-Fe-III → 2 Fe2+ + FMN C17H19N4O9P + 4 H+ + 2 Salmochelin-S4 | cytosol | - | - | -
SALCHS4tex: Salmochelin S4 transport secretion periplasm | H+ [periplasm] + Salmochelin-S4 [periplasm] → H+ [cytosol] + Salmochelin-S4 [extracellular space] | several | - | - | -
SELTt: Selenite transport via diffusion, cytosol | Selenite [extracellular space] ⇌ Selenite [cytosol] | several | - | - | -
SELabcpp: Selenatenate transport via ABC system (periplasm) | ATP [cytosol] + H2O [cytosol] + Selenate [periplasm] → ADP [cytosol] + H+ [cytosol] + Phosphate [cytosol] + Selenate [cytosol] | several | - | CLLMHNFB_01050 or (CLLMHNFB_03689 and CLLMHNFB_03690 and CLLMHNFB_03691 and CLLMHNFB_03692) or (CLLMHNFB_03690 and CLLMHNFB_03691 and CLLMHNFB_03692 and CLLMHNFB_04087) | -
SELR: Selenate reductase | Menaquinol 8 + Selenate → H2O + Menaquinone 8 + Selenite | cytosol | - | (CLLMHNFB_00294 and CLLMHNFB_02620) or (CLLMHNFB_02620 and CLLMHNFB_02622) or (CLLMHNFB_00294 and CLLMHNFB_02620 and CLLMHNFB_02622) | -
SELtpp: Selenate transport via proton symport (periplasm) | 2 H+ [periplasm] + Selenate [periplasm] → 2 H+ [cytosol] + Selenate [cytosol] | several | - | CLLMHNFB_03689 and CLLMHNFB_03690 and CLLMHNFB_03691 and CLLMHNFB_03692 | -
SLNTabcpp: Selenite ABC transporter (periplasm) | ATP [cytosol] + H2O [cytosol] + Selenite [periplasm] → ADP [cytosol] + H+ [cytosol] + Phosphate [cytosol] + Selenite [cytosol] | several | - | (CLLMHNFB_03689 and CLLMHNFB_03690 and CLLMHNFB_03691 and CLLMHNFB_03692) or (CLLMHNFB_03690 and CLLMHNFB_03691 and CLLMHNFB_03692 and CLLMHNFB_04087) | -
SLNTtpp: Selenite transport via proton symport (periplasm) | H+ [periplasm] + Selenite [periplasm] → H+ [cytosol] + Selenite [cytosol] | several | - | CLLMHNFB_03689 and CLLMHNFB_03690 and CLLMHNFB_03691 and CLLMHNFB_03692 | -
SO4t2pp: Sulfate transport in via proton symport (periplasm to cytoplasm) | H+ [periplasm] + Sulfate [periplasm] → H+ [cytosol] + Sulfate [cytosol] | several | - | CLLMHNFB_03702 or CLLMHNFB_04307 | -
SULabcpp: Sulfate transport via ABC system (periplasm) | ATP [cytosol] + H2O [cytosol] + Sulfate [periplasm] → ADP [cytosol] + H+ [cytosol] + Phosphate [cytosol] + Sulfate [cytosol] | several | 3.6.3.25 | CLLMHNFB_01050 or (CLLMHNFB_00118 and CLLMHNFB_00119) or (CLLMHNFB_01050 and CLLMHNFB_01051) or (CLLMHNFB_00118 and CLLMHNFB_00119 and CLLMHNFB_00120) or (CLLMHNFB_03689 and CLLMHNFB_03690 and CLLMHNFB_03691 and CLLMHNFB_03692) or (CLLMHNFB_03690 and CLLMHNFB_03691 and CLLMHNFB_03692 and CLLMHNFB_04087) | -
TSULabcpp: Thiosulfate transport via ABC system (periplasm) | ATP [cytosol] + H2O [cytosol] + Thiosulfate [periplasm] → ADP [cytosol] + H+ [cytosol] + Phosphate [cytosol] + Thiosulfate [cytosol] | several | 3.6.3.25 | CLLMHNFB_01050 or (CLLMHNFB_01050 and CLLMHNFB_01051) or (CLLMHNFB_03689 and CLLMHNFB_03690 and CLLMHNFB_03691 and CLLMHNFB_03692) or (CLLMHNFB_03690 and CLLMHNFB_03691 and CLLMHNFB_03692 and CLLMHNFB_04087) | -
CD2abcpp: Cadmium (Cd+2) ABC transporter (periplasm) | ATP [cytosol] + Cadmium [cytosol] + H2O [cytosol] → ADP [cytosol] + Cadmium [periplasm] + H+ [cytosol] + Phosphate [cytosol] | several | 3.6.3.3, 3.6.3.46 | CLLMHNFB_02125 | -
CD2tpp: Cadmium (+2) transport in via permease (no H+) | Cadmium [periplasm] → Cadmium [cytosol] | several | - | CLLMHNFB_02959 | -
CD2t3pp: Cadmium (Cd+2) transport out via proton antiport (periplasm) | Cadmium [cytosol] + H+ [periplasm] → Cadmium [periplasm] + H+ [cytosol] | several | - | CLLMHNFB_00103 or CLLMHNFB_04089 | -
CLt3_2pp: Chloride transport out via proton antiport (2:1) (periplasm) | 2 Chloride [cytosol] + H+ [periplasm] → 2 Chloride [periplasm] + H+ [cytosol] | several | - | CLLMHNFB_01784 or CLLMHNFB_02257 or CLLMHNFB_02618 | -
CLtipp: Chloride ion transport in via diffusion (periplasm) | Chloride [periplasm] → Chloride [cytosol] | several | - | CLLMHNFB_02257 | -
COBALT2abcpp: Cobalt (Co+2) ABC transporter (periplasm) | ATP [cytosol] + Co2+ [cytosol] + H2O [cytosol] → ADP [cytosol] + Co2+ [periplasm] + H+ [cytosol] + Phosphate [cytosol] | several | - | CLLMHNFB_02125 | -
COBALT2tpp: Cobalt transport in via permease (no H+) | Co2+ [periplasm] → Co2+ [cytosol] | several | - | CLLMHNFB_02959 or CLLMHNFB_04500 | -
COBALT2t3pp: Cobalt (Co+2) transport out via proton antiport (periplasm) | Co2+ [cytosol] + H+ [periplasm] → Co2+ [periplasm] + H+ [cytosol] | several | - | CLLMHNFB_00103 or CLLMHNFB_04089 | -
Cobalt2abcppI: Cobalt II transport via ABC system periplasm I | ATP [cytosol] + Co2+ [periplasm] + H2O [cytosol] → ADP [cytosol] + Co2+ [cytosol] + H+ [cytosol] + Phosphate [cytosol] | several | - | CLLMHNFB_03468 and CLLMHNFB_03469 and CLLMHNFB_03470 and CLLMHNFB_03471 | -
Kabcpp: Potassium ABC transporter (periplasm) | ATP [cytosol] + H2O [cytosol] + Potassium [periplasm] → ADP [cytosol] + H+ [cytosol] + Potassium [cytosol] + Phosphate [cytosol] | several | 3.6.3.10, 3.6.3.12 | CLLMHNFB_00034 or CLLMHNFB_00036 or (CLLMHNFB_00036 and CLLMHNFB_00037) or (CLLMHNFB_00035 and CLLMHNFB_00036 and CLLMHNFB_00037) | -
Kt3pp: Potassium transport out via proton antiport (periplasm) | H+ [periplasm] + Potassium [cytosol] → H+ [cytosol] + Potassium [periplasm] | several | - | CLLMHNFB_00215 or CLLMHNFB_01182 or CLLMHNFB_01675 or CLLMHNFB_02234 or CLLMHNFB_03228 or CLLMHNFB_04297 | -
Kt2pp: Potassium transport in via proton symport (periplasm) | H+ [periplasm] + Potassium [periplasm] → H+ [cytosol] + Potassium [cytosol] | several | - | CLLMHNFB_01839 or CLLMHNFB_04468 or (CLLMHNFB_02840 and CLLMHNFB_04661) or (CLLMHNFB_02840 and CLLMHNFB_02941 and CLLMHNFB_04661) or (CLLMHNFB_02840 and CLLMHNFB_04468 and CLLMHNFB_04661) | -
MN2t3pp: Manganese (Mn+2) transport out via proton antiport (periplasm) | H+ [periplasm] + Manganese [cytosol] → H+ [cytosol] + Manganese [periplasm] | several | - | CLLMHNFB_00103 or CLLMHNFB_04089 | -
MN2tpp: Manganese transport in via permease (no H+) | Manganese [periplasm] → Manganese [cytosol] | several | - | CLLMHNFB_02959 | -
MNabc_1: Manganese Mn2 transport via ABC system periplasm | ATP [cytosol] + H2O [cytosol] + Manganese [periplasm] → ADP [cytosol] + H+ [cytosol] + Manganese [cytosol] + Phosphate [cytosol] | several | 3.6.3.35 | CLLMHNFB_01615 or CLLMHNFB_03989 or (CLLMHNFB_03988 and CLLMHNFB_03989 and CLLMHNFB_03990 and CLLMHNFB_03991) | -
NI2abcpp: Nickle (Ni+2) ABC transporter (periplasm) | ATP [cytosol] + H2O [cytosol] + Nickel [cytosol] → ADP [cytosol] + H+ [cytosol] + Nickel [periplasm] + Phosphate [cytosol] | several | 3.6.3.24 | CLLMHNFB_02125 or CLLMHNFB_02681 | -
NI2tpp: Nickel (+2) transport in via permease (no H+) | Nickel [periplasm] → Nickel [cytosol] | several | - | CLLMHNFB_02595 or CLLMHNFB_04500 | -
NI2t3pp: Nickle (Ni+2) transport out via proton antiport (periplasm) | H+ [periplasm] + Nickel [cytosol] → H+ [cytosol] + Nickel [periplasm] | several | - | CLLMHNFB_00103 or CLLMHNFB_04089 | -
NI2uabcpp: Nickel transport via ABC system (uptake, periplasm) | ATP [cytosol] + H2O [cytosol] + Nickel [periplasm] → ADP [cytosol] + H+ [cytosol] + Nickel [cytosol] + Phosphate [cytosol] | several | 3.6.3.24 | CLLMHNFB_01463 or CLLMHNFB_02681 or (CLLMHNFB_00582 and CLLMHNFB_00583 and CLLMHNFB_00584 and CLLMHNFB_00585 and CLLMHNFB_00586) | -
NO2t2rpp: Nitrite transport in via proton symport, reversible (periplasm) | H+ [periplasm] + Nitrite [periplasm] → H+ [cytosol] + Nitrite [cytosol] | several | - | CLLMHNFB_02217 or CLLMHNFB_04289 | -
NO3t7pp: Nitrate transport in via nitrite antiport (periplasm) | Nitrite [cytosol] + Nitrate [periplasm] → Nitrite [periplasm] + Nitrate [cytosol] | several | - | CLLMHNFB_02692 or CLLMHNFB_04289 | -
ZN2abcpp: Zinc (Zn+2) ABC transporter, efflux (periplasm) | ATP [cytosol] + H2O [cytosol] + Zinc [cytosol] → ADP [cytosol] + H+ [cytosol] + Phosphate [cytosol] + Zinc [periplasm] | several | 3.6.3.5 | CLLMHNFB_02125 | -
ZN2tpp: Zinc transport in via permease (no H+) | Zinc [periplasm] → Zinc [cytosol] | several | - | CLLMHNFB_02959 | -
ZN2t3pp: Zinc (Zn+2) transport out via proton antiport (periplasm) | H+ [periplasm] + Zinc [cytosol] → H+ [cytosol] + Zinc [periplasm] | several | - | CLLMHNFB_00103 or CLLMHNFB_04089 | -
ZNabcpp: Zinc (Zn+2) transport via ABC system (periplasm) | ATP [cytosol] + H2O [cytosol] + Zinc [periplasm] → ADP [cytosol] + H+ [cytosol] + Phosphate [cytosol] + Zinc [cytosol] | several | 3.6.3.5 | CLLMHNFB_01615 or CLLMHNFB_02232 or (CLLMHNFB_00547 and CLLMHNFB_00548) or (CLLMHNFB_00547 and CLLMHNFB_00549) or (CLLMHNFB_00547 and CLLMHNFB_00548 and CLLMHNFB_00549) | -

Genes: CLLMHNFB_01249, CLLMHNFB_01250, CLLMHNFB_01252, CLLMHNFB_01251, CLLMHNFB_03398, CLLMHNFB_03636, CLLMHNFB_04297, CLLMHNFB_03130, CLLMHNFB_02125, CLLMHNFB_00103, CLLMHNFB_04089, CLLMHNFB_02959, CLLMHNFB_01784, CLLMHNFB_02257, CLLMHNFB_02618, CLLMHNFB_04500, CLLMHNFB_01759, CLLMHNFB_03393, CLLMHNFB_00644, CLLMHNFB_02817, CLLMHNFB_03468, CLLMHNFB_03469, CLLMHNFB_03470, CLLMHNFB_03471, CLLMHNFB_01292, CLLMHNFB_01293, CLLMHNFB_01294, CLLMHNFB_01296, CLLMHNFB_02880, CLLMHNFB_02933, CLLMHNFB_02934, CLLMHNFB_01287, CLLMHNFB_02461, CLLMHNFB_01288, CLLMHNFB_00338, CLLMHNFB_02709, CLLMHNFB_02189, CLLMHNFB_03620, CLLMHNFB_03988, CLLMHNFB_03989, CLLMHNFB_03990, CLLMHNFB_03991, CLLMHNFB_02249, CLLMHNFB_03012, CLLMHNFB_00385, CLLMHNFB_00386, CLLMHNFB_00387, CLLMHNFB_03462, CLLMHNFB_03460, CLLMHNFB_03461, CLLMHNFB_02955, CLLMHNFB_01588, CLLMHNFB_04475, CLLMHNFB_01780, CLLMHNFB_01782, CLLMHNFB_01781, CLLMHNFB_00186, CLLMHNFB_04709, CLLMHNFB_00034, CLLMHNFB_00036, CLLMHNFB_00037, CLLMHNFB_00035, CLLMHNFB_01839, CLLMHNFB_04468, CLLMHNFB_02840, CLLMHNFB_04661, CLLMHNFB_02941, CLLMHNFB_00215, CLLMHNFB_01182, CLLMHNFB_01675, CLLMHNFB_02234, CLLMHNFB_03228, CLLMHNFB_02400, CLLMHNFB_01463, CLLMHNFB_02111, CLLMHNFB_01615, CLLMHNFB_01050, CLLMHNFB_00118, CLLMHNFB_00119, CLLMHNFB_01051, CLLMHNFB_00120, CLLMHNFB_03689, CLLMHNFB_03690, CLLMHNFB_03691, CLLMHNFB_03692, CLLMHNFB_04087, CLLMHNFB_03233, CLLMHNFB_01640, CLLMHNFB_04230, CLLMHNFB_01149, CLLMHNFB_02681, CLLMHNFB_02595, CLLMHNFB_00582, CLLMHNFB_00583, CLLMHNFB_00584, CLLMHNFB_00585, CLLMHNFB_00586, CLLMHNFB_02217, CLLMHNFB_04289, CLLMHNFB_02692, CLLMHNFB_02109, CLLMHNFB_04460, CLLMHNFB_01859, CLLMHNFB_01861, CLLMHNFB_01862, CLLMHNFB_01860, CLLMHNFB_00294, CLLMHNFB_02620, CLLMHNFB_02622, CLLMHNFB_03702, CLLMHNFB_04307, CLLMHNFB_02232, CLLMHNFB_00547, CLLMHNFB_00548, CLLMHNFB_00549